One subsystem of GCF_022693545.1 (pascalaldo/bigg_models_data), a genome-scale metabolic model of an organism or community that the file does not name: 82 reactions and 78 genes.
The model file names no subsystems; reactions are grouped by the subsystem or pathway that their identifiers have in BiGG, VMH, KEGG or MetaCyc, so a group may be only a fragment of its pathway.

- Chorismate + L-Glutamine → 4-amino-4-deoxychorismate + L-Glutamate in the cytosol. 4-amino-4-deoxychorismate synthase (EC 2.6.1.85), encoded by CLOINNGCF_022693545_17435.
- 4-amino-4-deoxychorismate → 4-Aminobenzoate + H+ + Pyruvate in the cytosol. 4-aminobenzoate synthase (EC 4.1.3.38), encoded by CLOINNGCF_022693545_02050.
- Glyceraldehyde 3-phosphate + H+ + Pyruvate → CO2 + 1-deoxy-D-xylulose 5-phosphate in the cytosol. 1-deoxy-D-xylulose 5-phosphate synthase (EC 2.2.1.7), encoded by CLOINNGCF_022693545_05775.
- 1-deoxy-D-xylulose 5-phosphate + H+ + NADPH → 2-C-methyl-D-erythritol 4-phosphate + NADP+ in the cytosol. 1-deoxy-D-xylulose reductoisomerase (EC 1.1.1.267), encoded by CLOINNGCF_022693545_06235.
- 2-C-methyl-D-erythritol 4-phosphate + CTP + H+ → 4-(cytidine 5'-diphospho)-2-C-methyl-D-erythritol + Diphosphate in the cytosol. 2-C-methyl-D-erythritol 4-phosphate cytidylyltransferase (EC 2.7.7.60), encoded by CLOINNGCF_022693545_09595.
- 4-(cytidine 5'-diphospho)-2-C-methyl-D-erythritol + ATP → 2-phospho-4-(cytidine 5'-diphospho)-2-C-methyl-D-erythritol + ADP + H+ in the cytosol. 4-(cytidine 5'-diphospho)-2-C-methyl-D-erythritol kinase (EC 2.7.1.148), encoded by CLOINNGCF_022693545_01335.
- 2-phospho-4-(cytidine 5'-diphospho)-2-C-methyl-D-erythritol → 2-C-methyl-D-erythritol 2,4-cyclodiphosphate + CMP in the cytosol. 2-C-methyl-D-erythritol 2,4-cyclodiphosphate synthase (EC 4.6.1.12), encoded by CLOINNGCF_022693545_20210.
- 2-C-methyl-D-erythritol 2,4-cyclodiphosphate + NADH → 1-hydroxy-2-methyl-2-(E)-butenyl 4-diphosphate + H2O + NAD+ in the cytosol. 2C-methyl-D-erythritol 2,4 cyclodiphosphate dehydratase, encoded by CLOINNGCF_022693545_05550.
- 1-hydroxy-2-methyl-2-(E)-butenyl 4-diphosphate + H+ + NADH → Dimethylallyl diphosphate + H2O + NAD+ in the cytosol. 1-hydroxy-2-methyl-2-(E)-butenyl 4-diphosphate reductase (dmpp) (EC 1.17.1.2), encoded by CLOINNGCF_022693545_05530 or CLOINNGCF_022693545_06155.
- Dimethylallyl diphosphate + Isopentenyl diphosphate → Geranyl diphosphate + Diphosphate in the cytosol. Dimethylallyltranstransferase (EC 2.5.1.1), encoded by CLOINNGCF_022693545_05780.
- Geranyl diphosphate + Isopentenyl diphosphate → Farnesyl diphosphate + Diphosphate in the cytosol. Geranyltranstransferase (EC 2.5.1.10), encoded by CLOINNGCF_022693545_05780.
- Farnesyl diphosphate + 5 Isopentenyl diphosphate → All-trans-Octaprenyl diphosphate + 5 Diphosphate in the cytosol. Octaprenyl pyrophosphate synthase (EC 2.5.1.90), no gene assigned.
- Farnesyl diphosphate + 8 Isopentenyl diphosphate + H+ → 8 Diphosphate + Undecaprenyl diphosphate in the cytosol. Undecaprenyl diphosphate synthase (EC 2.5.1.31), encoded by CLOINNGCF_022693545_06245.
- Isopentenyl diphosphate ⇌ Dimethylallyl diphosphate in the cytosol. Isopentenyl-diphosphate D-isomerase (EC 5.3.3.2), encoded by CLOINNGCF_022693545_05525.
- 1-hydroxy-2-methyl-2-(E)-butenyl 4-diphosphate + H+ + NADH → H2O + Isopentenyl diphosphate + NAD+ in the cytosol. 1-hydroxy-2-methyl-2-(E)-butenyl 4-diphosphate reductase (ipdp) (EC 1.17.1.2), encoded by CLOINNGCF_022693545_05530 or CLOINNGCF_022693545_06155.
- ATP + L-Cysteine + 1-deoxy-D-xylulose 5-phosphate + L-Tyrosine → 4-Hydroxy-benzyl alcohol + 4-Methyl-5-(2-phosphoethyl)-thiazole + L-Alanine + AMP + CO2 + H2O + H+ + Diphosphate in the cytosol. Thiazole phosphate synthesis, encoded by CLOINNGCF_022693545_00860 or CLOINNGCF_022693545_06425 or CLOINNGCF_022693545_16660 or CLOINNGCF_022693545_19660.
- 2-Methyl-4-amino-5-hydroxymethylpyrimidine diphosphate + 4-Methyl-5-(2-phosphoethyl)-thiazole + H+ → Diphosphate + Thiamin monophosphate in the cytosol. Thiamine-phosphate diphosphorylase (EC 2.5.1.3), encoded by CLOINNGCF_022693545_01140.
- ATP + Thiamin monophosphate → ADP + Thiamine diphosphate in the cytosol. Thiamine-phosphate kinase (EC 2.7.4.16), no gene assigned.
- 2 H2O + Thiamine diphosphate → H+ + 2 Phosphate + Thiamin in the cytosol. Acidphosphatase (EC 3.1.3.2), encoded by CLOINNGCF_022693545_03925.
- ATP + Dihydropteroate + L-Glutamate → ADP + 7,8-Dihydrofolate + H+ + Phosphate in the cytosol. Dihydrofolate synthase (EC 6.3.2.12, 6.3.2.17), encoded by CLOINNGCF_022693545_19035.
- 7,8-Dihydrofolate + H+ + NADPH ⇌ NADP+ + 5,6,7,8-Tetrahydrofolate in the cytosol. Dihydrofolate reductase (EC 1.5.1.3), encoded by CLOINNGCF_022693545_06050 or CLOINNGCF_022693545_17815 or CLOINNGCF_022693545_19985.
- ATP + L-Glutamate + TRNA (Glu) → AMP + L-Glutamyl-tRNA(Glu) + Diphosphate in the cytosol. Glutamyl-tRNA synthetase (EC 6.1.1.17, 6.1.1.24), encoded by CLOINNGCF_022693545_15045.
- L-Glutamyl-tRNA(Glu) + H+ + NADPH → L-Glutamate 1-semialdehyde + NADP+ + TRNA (Glu) in the cytosol. Glutamyl-tRNA reductase (EC 1.2.1.70), encoded by CLOINNGCF_022693545_06735.
- L-Glutamate 1-semialdehyde ⇌ 5-Amino-4-oxopentanoate in the cytosol. Glutamate-1-semialdehyde aminotransferase (EC 5.4.3.8), encoded by CLOINNGCF_022693545_06715.
- 2 5-Amino-4-oxopentanoate → 2 H2O + H+ + Porphobilinogen in the cytosol. Porphobilinogen synthase (EC 4.2.1.24), encoded by CLOINNGCF_022693545_06720.
- L-Glutamate + 2-Oxo-3-hydroxy-4-phosphobutanoate ⇌ 2-Oxoglutarate + O-Phospho-4-hydroxy-L-threonine in the cytosol. O-Phospho-4-hydroxy-L-threonine:2-oxoglutarate aminotransferase (EC 2.6.1.52), encoded by CLOINNGCF_022693545_15195.
- H2O + O-Phospho-4-hydroxy-L-threonine → 4-Hydroxy-L-threonine + Phosphate in the cytosol. 4-Hydroxy-L-threonine synthase (EC 4.2.3.1), encoded by CLOINNGCF_022693545_04980.
- 4-Hydroxy-L-threonine + ATP → ADP + H+ + O-Phospho-4-hydroxy-L-threonine in the cytosol. 4-Hydroxy-L-threonine kinase (EC 2.7.1), no gene assigned.
- 2-Demethylmenaquinol 8 + S-Adenosyl-L-methionine → S-Adenosyl-L-homocysteine + H+ + Menaquinol 8 in the cytosol. S-adenosylmethione:2-demthylmenaquinole methyltransferase (menaquinone 8) (EC 2.1.1.163), encoded by CLOINNGCF_022693545_16680.
- L-Aspartate + Fumarate → H+ + Iminoaspartate + Succinate in the cytosol. L-aspartate oxidase (EC 1.5.99), encoded by CLOINNGCF_022693545_12560.
- Dihydroxyacetone phosphate + Iminoaspartate → 2 H2O + Phosphate + Quinolinate in the cytosol. Quinolinate synthase (EC 2.5.1.72), encoded by CLOINNGCF_022693545_12565.
- 2 H+ + 5-Phospho-alpha-D-ribose 1-diphosphate + Quinolinate → CO2 + Nicotinate D-ribonucleotide + Diphosphate in the cytosol. Nicotinate-nucleotide diphosphorylase (carboxylating) (EC 2.4.2.19), encoded by CLOINNGCF_022693545_12555.
- D-Ribulose 5-phosphate → 3,4-dihydroxy-2-butanone 4-phosphate + Formate in the cytosol. 3,4-Dihydroxy-2-butanone-4-phosphate synthase (EC 4.1.99.12), encoded by CLOINNGCF_022693545_12460.
- 4-(1-D-Ribitylamino)-5-aminouracil + 3,4-dihydroxy-2-butanone 4-phosphate → 6,7-Dimethyl-8-(1-D-ribityl)lumazine + 2 H2O + Phosphate in the cytosol. Riboflavin synthase (EC 2.5.1.78, 2.5.1.9), encoded by CLOINNGCF_022693545_12455 or CLOINNGCF_022693545_12465.
- 2 6,7-Dimethyl-8-(1-D-ribityl)lumazine → 4-(1-D-Ribitylamino)-5-aminouracil + Riboflavin C17H20N4O6 in the cytosol. Riboflavin synthase (EC 2.5.1.9), encoded by CLOINNGCF_022693545_12455.
- ATP + Riboflavin C17H20N4O6 → ADP + FMN C17H19N4O9P + H+ in the cytosol. Riboflavin kinase (EC 2.7.1.26), encoded by CLOINNGCF_022693545_05820.
- ATP + FMN C17H19N4O9P + H+ → FAD + Diphosphate in the cytosol. FMN adenylyltransferase (EC 2.7.7.2), encoded by CLOINNGCF_022693545_05820.
- FMN C17H19N4O9P + H+ + NADPH → Reduced FMN + NADP+ in the cytosol. FMN reductase (EC 1.5.1.-, 1.5.1.38, 1.5.1.39), encoded by CLOINNGCF_022693545_10035 or CLOINNGCF_022693545_18170.
- 2-Dehydropantoate + H+ + NADPH → NADP+ + (R)-Pantoate in the cytosol. 2-dehydropantoate 2-reductase (EC 1.1.1.169), encoded by CLOINNGCF_022693545_07360 or CLOINNGCF_022693545_11350.
- Beta-Alanine + ATP + (R)-Pantoate → AMP + H+ + (R)-Pantothenate + Diphosphate in the cytosol. Pantothenate synthase (EC 6.3.2.1), no gene assigned.
- ATP + (R)-Pantothenate → D-4'-Phosphopantothenate + ADP + H+ in the cytosol. Pantothenate kinase (EC 2.7.1.33), encoded by CLOINNGCF_022693545_15795 or CLOINNGCF_022693545_20280.
- D-4'-Phosphopantothenate + CTP + L-Cysteine → N-((R)-4-Phosphopantothenoyl)-L-cysteine + CMP + H+ + Diphosphate in the cytosol. Phosphopantothenate-cysteine ligase (EC 6.3.2.5), encoded by CLOINNGCF_022693545_15800.
- N-((R)-4-Phosphopantothenoyl)-L-cysteine + H+ → CO2 + Pantetheine 4'-phosphate in the cytosol. Phosphopantothenoylcysteine decarboxylase (EC 4.1.1.36), encoded by CLOINNGCF_022693545_15800.
- ATP + H+ + Pantetheine 4'-phosphate → Dephospho-CoA + Diphosphate in the cytosol. Pantetheine-phosphate adenylyltransferase (EC 2.7.7.3), encoded by CLOINNGCF_022693545_06830.
- ATP + Dephospho-CoA → ADP + CoA + H+ in the cytosol. Dephospho-CoA kinase (EC 2.7.1.24), encoded by CLOINNGCF_022693545_13115.
- ATP + GDP → AMP + H+ + Guanosine 3',5'-bis(diphosphate) in the cytosol. GDP diphosphokinase (EC 2.7.6.5), encoded by CLOINNGCF_022693545_02245.
- H2O + Guanosine 3',5'-bis(diphosphate) → GDP + Diphosphate in the cytosol. Guanosine-3',5'-bis(diphosphate) 3'-diphosphatase (EC 3.1.7.2), encoded by CLOINNGCF_022693545_02245.
- Reduced glutathione + H2O → Cys Gly + L-Glutamate in the periplasm. Glutathione hydralase (periplasmic) (EC 3.4.19.13), no gene assigned.
- GTP + H2O → 2-Amino-4-hydroxy-6-(erythro-1,2,3-trihydroxypropyl)dihydropteridine triphosphate + Formate + H+ in the cytosol. GTP cyclohydrolase I (EC 3.5.4.16), no gene assigned.
- 2-Amino-4-hydroxy-6-(erythro-1,2,3-trihydroxypropyl)dihydropteridine triphosphate + H2O → Dihydroneopterin monophosphate + H+ + Diphosphate in the cytosol. Dihydroneopterin triphosphate pyrophosphatase (EC 3.6.1.67), encoded by CLOINNGCF_022693545_07645 or CLOINNGCF_022693545_18980.
- Dihydroneopterin monophosphate + H2O → Dihydroneopterin + Phosphate in the cytosol. Dihydroneopterin monophosphate dephosphorylase (EC 3.6.1.-), encoded by CLOINNGCF_022693545_07645 or CLOINNGCF_022693545_18980.
- GTP + 3 H2O → 2,5-Diamino-6-(ribosylamino)-4-(3H)-pyrimidinone 5'-phosphate + Formate + 2 H+ + Diphosphate in the cytosol. GTP cyclohydrolase II (25drapp) (EC 3.5.4.25), encoded by CLOINNGCF_022693545_12460.
- 2,5-Diamino-6-(ribosylamino)-4-(3H)-pyrimidinone 5'-phosphate + H2O + H+ → 5-Amino-6-(5'-phosphoribosylamino)uracil + Ammonium in the cytosol. Diaminohydroxyphosphoribosylaminopryrimidine deaminase (25drapp) (EC 3.5.4.26), encoded by CLOINNGCF_022693545_02730.
- 5-Amino-6-(5'-phosphoribosylamino)uracil + H+ + NADPH → 5-Amino-6-(5'-phosphoribitylamino)uracil + NADP+ in the cytosol. 5-amino-6-(5-phosphoribosylamino)uracil reductase (EC 1.1.1.193), encoded by CLOINNGCF_022693545_02730 or CLOINNGCF_022693545_12470.
- 5-Amino-6-(5'-phosphoribitylamino)uracil + H2O → 4-(1-D-Ribitylamino)-5-aminouracil + Phosphate in the cytosol. Pyrimidine phosphatase (EC 3.1.3.-, 3.1.3.104), encoded by CLOINNGCF_022693545_05170.
- ATP + GTP → AMP + Guanosine 3'-diphosphate 5'-triphosphate + H+ in the cytosol. GTP diphosphokinase (EC 2.7.6.5), encoded by CLOINNGCF_022693545_02245 or CLOINNGCF_022693545_05815.
- Guanosine 3'-diphosphate 5'-triphosphate + H2O → H+ + Phosphate + Guanosine 3',5'-bis(diphosphate) in the cytosol. Guanosine-5'-triphosphate,3'-diphosphate diphosphatase (EC 3.6.1.11, 3.6.1.40), no gene assigned.
- 4-Methyl-5-(2-hydroxyethyl)-thiazole + ATP → 4-Methyl-5-(2-phosphoethyl)-thiazole + ADP + H+ in the cytosol. Hydroxyethylthiazole kinase (EC 2.7.1.50), encoded by CLOINNGCF_022693545_01135 or CLOINNGCF_022693545_19660.
- 4-Amino-5-hydroxymethyl-2-methylpyrimidine + ATP → 4-Amino-2-methyl-5-phosphomethylpyrimidine + ADP + H+ in the cytosol. Hydroxymethylpyrimidine kinase (ATP) (EC 2.7.1.49), encoded by CLOINNGCF_022693545_04830.
- 4-Amino-2-methyl-5-phosphomethylpyrimidine + ATP → 2-Methyl-4-amino-5-hydroxymethylpyrimidine diphosphate + ADP in the cytosol. Phosphomethylpyrimidine kinase (EC 2.7.4.7), encoded by CLOINNGCF_022693545_04830 or CLOINNGCF_022693545_15485.
- 2-Methyl-4-amino-5-hydroxymethylpyrimidine diphosphate + H2O → 4-Amino-2-methyl-5-phosphomethylpyrimidine + H+ + Phosphate in the cytosol. 2-Methyl-4-amino-5-hydroxymethylpyrimidine diphosphatase, encoded by CLOINNGCF_022693545_05175 or CLOINNGCF_022693545_09650.
- Chorismate ⇌ Isochorismate in the cytosol. Isochorismate synthase (EC 5.4.4.2), no gene assigned.
- H2O + Isochorismate → 2,3-Dihydro-2,3-dihydroxybenzoate + Pyruvate in the cytosol. Isochorismatase (EC 3.3.2.1), encoded by CLOINNGCF_022693545_05090 or CLOINNGCF_022693545_13290 or CLOINNGCF_022693545_14210.
- 2,3-Dihydro-2,3-dihydroxybenzoate + NAD+ ⇌ 2,3-Dihydroxybenzoate + H+ + NADH in the cytosol. 2,3-dihydro-2,3-dihydroxybenzoate dehydrogenase (EC 1.3.1.28), encoded by CLOINNGCF_022693545_15885.
- ATP + L-Threonine → ADP + H+ + L-Threonine O-3-phosphate in the cytosol. L threonine kinase (EC 2.7.1.177), encoded by CLOINNGCF_022693545_14430 or CLOINNGCF_022693545_14550.
- H2O + NAD+ → AMP + 2 H+ + NMN in the cytosol. NAD diphosphatase (EC 3.6.1.22, 3.6.1.9), encoded by CLOINNGCF_022693545_19425.
- ATP + H+ + NMN → NAD+ + Diphosphate in the cytosol. Nicotinamide-nucleotide adenylyltransferase (EC 2.7.7.1, 2.7.7.18), encoded by CLOINNGCF_022693545_06580.
- ATP + NAD+ → ADP + H+ + NADP+ in the cytosol. NAD kinase (EC 2.7.1.23), encoded by CLOINNGCF_022693545_00835.
- ATP + Deamino-NAD+ + Ammonium → AMP + H+ + NAD+ + Diphosphate in the cytosol. NAD synthase (nh3) (EC 6.3.1.5, 6.3.5.1), encoded by CLOINNGCF_022693545_02760.
- O-Succinylbenzoyl-CoA → CoA + 1,4-Dihydroxy-2-naphthoate in the cytosol. Naphthoate synthase (EC 4.1.3.36), encoded by CLOINNGCF_022693545_18690.
- 4-Phospho-D-erythronate + NAD+ ⇌ H+ + NADH + 2-Oxo-3-hydroxy-4-phosphobutanoate in the cytosol. Erythronate 4-phosphate (4per) dehydrogenase (EC 1.1.1.290), encoded by CLOINNGCF_022693545_08620.
- H2O + Pyridoxal 5'-phosphate → Phosphate + Pyridoxal in the cytosol. Pyridoxal 5-phosphate phosphatase (EC 3.1.3.74), encoded by CLOINNGCF_022693545_09650 or CLOINNGCF_022693545_12360 or CLOINNGCF_022693545_12640.
- ATP + N Ribosylnicotinamide → ADP + H+ + NMN in the cytosol. Ribosylnicotinamide kinase (EC 2.7.1.22), no gene assigned.
- Hydroxymethylbilane → H2O + Uroporphyrinogen III in the cytosol. Uroporphyrinogen-III synthase (EC 4.2.1.75), encoded by CLOINNGCF_022693545_06725.
- 2 S-Adenosyl-L-methionine + Uroporphyrinogen III → 2 S-Adenosyl-L-homocysteine + Dihydrosirohydrochlorin + H+ in the cytosol. Uroporphyrinogen methyltransferase (EC 2.1.1.107), encoded by CLOINNGCF_022693545_06710 or CLOINNGCF_022693545_06725.
- Dihydrosirohydrochlorin + NAD+ → H+ + NADH + Sirohydrochlorin in the cytosol. Sirohydrochlorin dehydrogenase (NAD) (EC 1.3.1.76), encoded by CLOINNGCF_022693545_06710.
- Fe2+ + Sirohydrochlorin → 3 H+ + Siroheme in the cytosol. Sirohydrochlorin ferrochelatase (EC 4.99.1.4), encoded by CLOINNGCF_022693545_06710.
- 4 H+ + Uroporphyrinogen III → 4 CO2 + Coproporphyrinogen III in the cytosol. Uroporphyrinogen decarboxylase (uroporphyrinogen III) (EC 4.1.1.37), encoded by CLOINNGCF_022693545_19220.
- Coproporphyrinogen III + 2 H+ + O2 → 2 CO2 + 2 H2O + Protoporphyrinogen IX in the cytosol. Coproporphyrinogen oxidase (O2 required) (EC 1.3.3.3), encoded by CLOINNGCF_022693545_06170.
- 1.5 O2 + Protoporphyrinogen IX → 3 H2O + Protoporphyrin in the cytosol. Protoporphyrinogen oxidase (aerobic) (EC 1.3.3.4), encoded by CLOINNGCF_022693545_10050 or CLOINNGCF_022693545_11770.
- Fe2+ + Protoporphyrin → 2 H+ + Protoheme in the cytosol. Ferrochelatase (EC 4.99.1.1), no gene assigned.
- 3 Fumarate + Protoporphyrinogen IX → Protoporphyrin + 3 Succinate in the cytosol. Protoporphyrinogen oxidase (anaerobic) (EC 1.3.3.4), encoded by CLOINNGCF_022693545_10050.

Subsystem: Cofactor and Prosthetic Group Biosynthesis